Amino acids and related molecules in Bacillus subtilis subsp. subtilis str. 168
Subsystem of uh2_transposed_filled_constrained (YahyaFarooqi/AntiGEM), a genome-scale metabolic model of Bacillus subtilis subsp. subtilis str. 168. It holds 9 reactions and 10 genes.
The model file names no subsystems; reactions are grouped by the subsystem or pathway that their identifiers have in BiGG, VMH, KEGG or MetaCyc, so a group may be only a fragment of its pathway.

1. Tetrahydrodipicolinate acetyltransferase, EC 2.3.1.-, 2.3.1.89
   Acetyl-CoA + H2O + 2,3,4,5-Tetrahydrodipicolinate -> N Acetyl L 2 amino 6 oxopimelate + CoA  (cytosol)
   Genes: dapH [BSU14180]

2. Acetyl L L diaminopimelate aminotransferase
   N Acetyl L 2 amino 6 oxopimelate + L-Glutamate -> N6 Acetyl LL 2 6 diaminopimelate + 2-Oxoglutarate  (cytosol)
   Genes: dapX [BSU14000]

3. N6 acetyl LL 2 6 diaminoheptanedioate amidohydrolase
   N6 Acetyl LL 2 6 diaminopimelate + H2O <-> LL-2,6-Diaminoheptanedioate + Acetate  (cytosol)
   Genes: dapI [BSU14190]

4. Histidinol phosphate transaminase, EC 2.6.1.9
   L-Glutamate + 3-(Imidazol-4-yl)-2-oxopropyl phosphate <-> 2-Oxoglutarate + H+ + L-Histidinol phosphate  (cytosol)
   Genes: hisH [BSU34890] or hisC [BSU22620]

5. Imidazole glycerol 3 phosphate synthase, EC 4.1.3.-, 2.4.2.-
   L-Glutamine + 5-[(5-phospho-1-deoxyribulos-1-ylamino)methylideneamino]-1-(5-phosphoribosyl)imidazole-4-carboxamide -> 5-Amino-1-(5-Phospho-D-ribosyl)imidazole-4-carboxamide + D-erythro-1-(Imidazol-4-yl)glycerol 3-phosphate + L-Glutamate + 2 H+  (cytosol)
   Genes: hisF [BSU34870]

6. Imidazoleglycerol phosphate dehydratase, EC 4.2.1.19
   D-erythro-1-(Imidazol-4-yl)glycerol 3-phosphate + H+ -> H2O + 3-(Imidazol-4-yl)-2-oxopropyl phosphate  (cytosol)
   Genes: hisB [BSU34900]

7. Ornithine transacetylase, EC 2.3.1.35
   N2-Acetyl-L-ornithine + L-Glutamate <-> N-Acetyl-L-glutamate + L Ornithine  (cytosol)
   Genes: argJ [BSU11200]

8. Ornithine carbamoyltransferase, EC 2.1.3.3
   Carbamoyl phosphate + L Ornithine <-> L-Citrulline + H+ + Phosphate  (cytosol)
   Genes: argF [BSU11250]

9. Phosphoribosyl AMP cyclohydrolase, EC 3.5.4.19
   H2O + H+ + 1-(5-Phosphoribosyl)-AMP -> 1-(5-Phosphoribosyl)-5-[(5-phosphoribosylamino)methylideneamino]imidazole-4-carboxamide  (cytosol)
   Genes: hisIE [BSU34860]

Genes: dapH, dapX, dapI, hisH, hisC, hisF, hisB, argJ, argF, hisIE